A KEGG organism pathway
Organism: Bibersteinia trehalosi USDA-ARS-USMARC-190 (Prokaryotes > Bacteria > other Gammaproteobacteria > Bibersteinia)
Derived from the reference map by orthology, which does not show that the pathway is active here.

Genes
* F544_1900: aspartate racemase [K01779; EC 5.1.1.13]

Compounds on the reference map, across all species
L-Serine; Viomycin; Bleomycin B2; Microcystin LR; Gramicidin S; Pristinamycin IA; Mycosubtilin; Tyrocidine; Fengycin; Surfactin; Lichenysin D; Iturin A; Bacillomycin D; Syringomycin; Bacitracin A; Aminomalonyl-[acp]; Colibactin

Name of this pathway: Nonribosomal peptide structures - Bibersteinia trehalosi USDA-ARS-USMARC-190
KEGG pathway btra01054
Class: Metabolism > Metabolism of terpenoids and polyketides
